Pseudomonas_E_sp_S8_bc07_testmultiplegenomes (TheMEMOLab/SalmonMicrobialGenomeAtlas_SMGA): Cholesterol metabolism
Organism: an organism or community that the file does not name
3 reactions and 2 genes.

- Dimethylallyl diphosphate + Isopentenyl diphosphate → Geranyl diphosphate + Diphosphate in the cytosol. Dimethylallyltranstransferase (EC 2.5.1.1), no gene assigned.
- Geranyl diphosphate + Isopentenyl diphosphate → Farnesyl diphosphate + Diphosphate in the cytosol. Geranyltranstransferase (EC 2.5.1.10), encoded by Pseudomonas_E_sp._S8_bc07__testmultiplegenomes.RAST.CDS.5323.
- Farnesyl diphosphate + Isopentenyl diphosphate → Diphosphate + trans,trans,cis-Geranylgeranyl diphosphate in the cytosol. Farnesyltranstransferase (Trans, Trans, Cis-Geranylgeranyl Diphosphate-Generating) (EC 2.5.1.-), encoded by Pseudomonas_E_sp._S8_bc07__testmultiplegenomes.RAST.CDS.3208.